L-histidine degradation III in Ruminococcaceae bacterium D16
Subsystem of Generated by homology with MetaCyc database (JunGeng/Microbiota-D3), a genome-scale metabolic model of Ruminococcaceae bacterium D16. It holds 4 reactions and 5 genes.

1. histidase (HISTIDINE-AMMONIA-LYASE-RXN), EC 4.3.1.3
   L-histidine => ammonium + urocanate  (system)
   Genes: WP_008981353.1

2. urocanase (UROCANATE-HYDRATASE-RXN), EC 4.2.1.49
   urocanate + H2O => 4-imidazolone-5-propanoate  (system)
   Genes: WP_008981345.1

3. imidazolone-5-propionate hydrolase;imidazole propionase;imidazolonepropionase (IMIDAZOLONEPROPIONASE-RXN), EC 3.5.2.7
   4-imidazolone-5-propanoate + H2O => N-formimino-L-glutamate  (system)
   Genes: WP_020989825.1
   Evidence: PMID 16990261

4. methenyl tetrahydrofolate cyclohydrolase;methenyltetrahydrofolate cyclohydrolase;5,10-methenyltetrahydrofolate 5-hydrolase (decyclizing);5,10-methenyl-tetrahydropteroyl-[gamma-Glu] 5-hydrolase (decyclizing) (METHENYLTHFCYCLOHYDRO-RXN), EC 3.5.4.9
   5-10-METHENYL-THF-GLU-N + H2O <=> FORMYL-THF-GLU-N + H+  (system)
   Genes: WP_008980146.1 or WP_008981341.1

Genes: WP_020989825.1, WP_008981353.1, WP_008981345.1, WP_008980146.1, WP_008981341.1